One subsystem of Path2Models BMID000000140249, a genome-scale metabolic model of Granulicella mallensis (strain ATCC BAA-1857 / DSM 23137 / MP5ACTX8): 2 reactions and 2 genes.
The model assigns no subsystems; reactions are grouped by the KEGG pathway of their KEGG reaction, so a group may be only a fragment of its pathway. Arrows are two-way because the pipeline did not curate directions.

1. L-Phenylalanine:2-oxoglutarate aminotransferase, EC 2.6.1.1, 2.6.1.24, 2.6.1.42, 2.6.1.5, 2.6.1.57, 2.6.1.58, 2.6.1.60, 2.6.1.7, 2.6.1.9
   2-oxoglutarate + L-phenylalanine <=> keto-phenylpyruvate + L-glutamate  (intracellular)
   Genes: AciX8_1009 or AciX8_2103
   KEGG R00694

2. L-phenylalanine:pyruvate aminotransferase, EC 2.6.1.58
   pyruvate + L-phenylalanine <=> keto-phenylpyruvate + L-alanine zwitterion  (intracellular)
   Genes: AciX8_1009 or AciX8_2103
   KEGG R00692

Genes: AciX8_1009, AciX8_2103

Subsystem: Tropane, piperidine and pyridine alkaloid biosynthesis